Nitrogen metabolism in Helicobacter pylori ELS37
Subsystem of Path2Models BMID000000141035, a genome-scale metabolic model of Helicobacter pylori ELS37. It holds 10 reactions and 7 genes.
The model assigns no subsystems; reactions are grouped by the KEGG pathway of their KEGG reaction, so a group may be only a fragment of its pathway. Arrows are two-way because the pipeline did not curate directions.

1. L-Glutamate:ammonia ligase (ADP-forming) (MNXR32767_i), EC 6.3.1.2
   H(+) + L-glutamine zwitterion + ADP + phosphate <-> NH4(+) + ATP + L-glutamate  (intracellular)
   Genes: HPELS_03920

2. L-Glutamate:NADP+ oxidoreductase (deaminating) (MNXR33333_i), EC 1.4.1.13, 1.4.1.2, 1.4.1.3, 1.4.1.4
   H2O + NADP(+) + L-glutamate <-> H(+) + NH4(+) + 2-oxoglutarate + NADPH  (intracellular)
   Genes: HPELS_01325 or HPELS_03175

3. L-glutamate:NAD+ oxidoreductase (deaminating) (MNXR32818_i), EC 1.4.1.2, 1.4.1.3, 1.4.1.4
   H2O + NAD(+) + L-glutamate <-> H(+) + NADH(2-) + NH4(+) + 2-oxoglutarate  (intracellular)
   Genes: HPELS_01325 or HPELS_03175

4. L-glutamate:NAD+ oxidoreductase (transaminating) (MNXR31608_i), EC 1.4.1.14
   H(+) + NADH(2-) + 2-oxoglutarate + L-glutamine zwitterion <-> NAD(+) + 2 L-glutamate  (intracellular)
   Genes: HPELS_01325 or HPELS_03175

5. L-Glutamate:NADP+ oxidoreductase (transaminating) (MNXR31609_i), EC 1.4.1.13
   H(+) + 2-oxoglutarate + L-glutamine zwitterion + NADPH <-> NADP(+) + 2 L-glutamate  (intracellular)
   Genes: HPELS_01325 or HPELS_03175

6. Formamide amidohydrolase (MNXR2273_i), EC 3.5.1.49
   formamide + H2O <-> NH4(+) + formate  (intracellular)
   Genes: HPELS_06420

7. Reduced flavodoxin:dinitrogen oxidoreductase (ATP-hydrolysing) (MNXR59798_i), EC 1.19.6.1
   H2O + ATP + 6 a reduced flavodoxin + dinitrogen <-> 2 NH4(+) + 6 an oxidized flavodoxin + ADP + phosphate  (intracellular)
   Genes: HPELS_06020

8. reduced ferredoxin:dinitrogen oxidoreductase (ATP-hydrolysing) (MNXR56267_i), EC 1.18.6.1
   8 H(+) + 8 reduced ferredoxin + 16 H2O + 16 ATP + dinitrogen <-> 2 NH4(+) + 8 oxidized ferredoxin + 16 ADP + 16 phosphate + H2  (intracellular)
   Genes: HPELS_06020

9. ethylnitronate:oxygen 2-oxidoreductase (nitrite-forming) (MNXR59104_i), EC 1.13.12.16
   H(+) + nitrite + H2O + flavin mononucleotide + acetaldehyde <-> FMNH2 + nitroethane + dioxygen  (intracellular)
   Genes: HPELS_02645

10. carbonate hydro-lyase (carbon-dioxide-forming) (MNXR2856_i), EC 1.6.5.4, 4.2.1.1
   H(+) + bicarbonate <-> CO(2) + H2O  (intracellular)
   Genes: HPELS_06160